# Styrene degradation - Microbacterium sp. PAMC 28756
KEGG pathway mip00643
Organism: Microbacterium sp. PAMC 28756 (Prokaryotes > Bacteria > Actinomycetota > Microbacterium)
The steps and any description are KEGG's general ones. This genome's genes are matched to them by orthology.
Class: Metabolism > Xenobiotics biodegradation and metabolism

Reactions
  Acrylamide => Acrylic acid. Acrylic acid + Ammonia <=> Acrylamide + H2O (R05551, EC 3.5.1.4). Catalysed by amidase: AXH82_00110.
  2-Phenylacetamide => Phenylacetic acid. 2-Phenylacetamide + H2O <=> Phenylacetic acid + Ammonia (R02540, EC 3.5.1.4). Catalysed by amidase: AXH82_00110.
